Metabolism of other sugars in an organism or community that the file does not name
Subsystem of S. cerevisiae genome-scale model (desmondlun/MOST), a genome-scale metabolic model of an organism or community that the file does not name. It holds 4 reactions.

reaction | equation | compartment | EC | gene rule | PMID
Sorbitol dehydrogenase 1 | D-sorbitol + NAD(+) → D-fructose + NADH | cytosol | 1.1.1.14 | - | -
Xylulose kinase | ATP + D-xylulose → ADP + D-xylulose 5-phosphate | cytosol | 2.7.1.17 | - | -
Mannitol-1-phosphate 5-dehydrogenase | D-mannitol 1-phosphate + NAD(+) ⇌ beta-D-fructofuranose 6-phosphate + NADH | cytosol | 1.1.1.17 | - | -
Invertase 2 | sucrose → D-fructose + alpha-D-glucose | extracellular | 3.2.1.26 | - | -